bsubtilis (hollowjellyfish0405/GEM-Analysis-gapseq-AlphaGEM-Zebrafish): tropane alkaloids biosynthesis
Organism: an organism or community that the file does not name
8 reactions and 7 genes.

reaction | equation | compartment | EC | gene rule | PMID
rxn01270_c0: L-arogenate:2-oxoglutarate aminotransferase | Oxaloacetate + Pretyrosine <-> L-Aspartate + Prephenate | cytosol | 2.6.1.57 | sp_O31665_O31665 or sp_P16524_P16524 or sp_P39643_P39643 or sp_P53001_P53001 or sp_Q795M6_Q795M6 | -
rxn02033_c0: pseudotropine:NADP+ 3-oxidoreductase | NADP + Tropine <-> H+ + NADPH + Tropinone | cytosol | 1.1.1.206 | sp_O32229_O32229 | -
rxn04565_c0: pseudotropine:NADP+ 3-oxidoreductase | H+ + NADPH + Tropinone <-> NADP + Pseudotropine | cytosol | 1.1.1.206 | sp_O32229_O32229 | -
rxn00493_c0: L-Phenylalanine:2-oxoglutarate aminotransferase | 2-Oxoglutarate + L-Phenylalanine <-> L-Glutamate + Phenylpyruvate | cytosol | 2.6.1.57 | sp_O31665_O31665 or sp_P16524_P16524 or sp_P39643_P39643 or sp_P53001_P53001 or sp_Q795M6_Q795M6 | -
rxn00527_c0: L-Tyrosine:2-oxoglutarate aminotransferase | 2-Oxoglutarate + L-Tyrosine <-> L-Glutamate + p-hydroxyphenylpyruvate | cytosol | 2.6.1.57 | sp_O31665_O31665 or sp_P16524_P16524 or sp_P39643_P39643 or sp_P53001_P53001 or sp_Q795M6_Q795M6 | -
rxn05108_c0: 2-keto-4-methylthiobutyrate transamination | L-Glutamate + 4-methylthio 2-oxobutyrate <-> 2-Oxoglutarate + L-Methionine | cytosol | 2.6.1.57 | sp_O31665_O31665 or sp_P39643_P39643 | -
rxn02654_c0: (6S)-6-Hydroxyhyoscyamine,2-oxoglutarate oxidoreductase (epoxide-forming) | O2 + 2-Oxoglutarate + (6S)-Hydroxyhyoscyamine -> H2O + CO2 + Succinate + Scopolamine | cytosol | 1.14.20.13, 1.14.11.14 | sp_P40747_P40747 | -
rxn15422_c0: (6S)-6-Hydroxyhyoscyamine,2-oxoglutarate oxidoreductase (epoxide-forming) | O2 + 2-Oxoglutarate + Anisodamine -> H2O + CO2 + Succinate + Scopolamine | cytosol | 1.14.20.13, 1.14.11.14 | sp_P40747_P40747 | -

Genes: sp_O31665_O31665, sp_P16524_P16524, sp_P39643_P39643, sp_P53001_P53001, sp_Q795M6_Q795M6, sp_O32229_O32229, sp_P40747_P40747